One subsystem of M6_S346.asm1 (Gibbons-Lab/2023_cdiff_venturelli), a genome-scale metabolic model of an organism or community that the file does not name: 3 reactions and 5 genes.
The model file names no subsystems; reactions are grouped by the subsystem or pathway that their identifiers have in BiGG, VMH, KEGG or MetaCyc, so a group may be only a fragment of its pathway.

- D-Glyceraldehyde + H+ + NADPH <-> Glycerol + NADP+ in the cytosol. Alcohol dehydrogenase  glycerol  NADP (EC 1.1.1.2, 1.1.1.21, 1.1.1.372, 1.1.1.72), encoded by M6_S346_k141_7_21 or M6_S346_k141_95_106 or M6_S346_k141_95_59. Rhea 23592, 23593; KEGG R01041; MetaNetX MNXR95711.
- ATP + Dihydroxyacetone -> ADP + Dihydroxyacetone phosphate + H+ in the cytosol. Dihydroxyacetone kinase (EC 2.7.1.29), encoded by M6_S346_k141_6_16. Rhea 15773, 15774; KEGG R01011; MetaNetX MNXR97361.
- D-Glyceraldehyde + H2O + NAD+ -> (R)-Glycerate + 2 H+ + NADH in the cytosol. D-Glyceraldehyde dehydrogenase (EC 1.2.1.3), encoded by M6_S346_k141_91_132. Rhea 30783, 30784; KEGG R01752; MetaNetX MNXR100310.

Genes: M6_S346_k141_7_21, M6_S346_k141_95_106, M6_S346_k141_95_59, M6_S346_k141_6_16, M6_S346_k141_91_132

Subsystem: Glycerolipid metabolism